One subsystem of blankName (saracardoso/Metabolic_Models), a genome-scale metabolic model of Homo sapiens: 57 reactions and 31 genes.

1. MAR01437, EC 2.3.3.10
   acetoacetyl-CoA + acetyl-CoA + H2O → CoA + H+ + HMG-CoA  (cytosol)
   Genes: HMGCS1
   Evidence: PMID 7913309, 11087424, 11108725, 1358203, 7893153
   KEGG R01978; MetaNetX MNXR100660, MNXR107257 Closed in the default model.

2. MAR01451, EC 4.1.1.33
   (R)-5-diphosphomevalonate + ATP → ADP + CO2 + isopentenyl-pPP + Pi  (cytosol)
   Genes: MVD
   Evidence: PMID 8626466, 11108725, 12121718, 12520181, 12736493, 12913254, 14972328, 15467276, 17180682, 8626466, 9375384
   KEGG R01121; MetaNetX MNXR124221, MNXR97776

3. MAR01457, EC 2.5.1.1, 2.5.1.10, 2.5.1.29
   dimethylallyl-PP + isopentenyl-pPP → geranyl-PP + PPi  (cytosol)
   Genes: GGPS1 or FDPS
   Evidence: PMID 10026212, 9741684, 16684881, 11108725, 12121718, 17180682, 7295734, 8119922, 8188698
   KEGG R01658; MetaNetX MNXR97512

4. MAR01460, EC 2.5.1.1, 2.5.1.10, 2.5.1.29
   geranyl-PP + isopentenyl-pPP → farnesyl-PP + PPi  (cytosol)
   Genes: GGPS1 or FDPS
   Evidence: PMID 10026212, 9741684, 16684881, 11108725, 12121718, 17180682, 7295734, 8119922, 8188698
   KEGG R02003; MetaNetX MNXR99634

5. MAR01531, EC 1.14.13.15
   H+ + NADH + O2 + provitamin D3 → 27alpha-hydroxy-7-dehydrocholesterol + H2O + NAD+  (cytosol)
   Genes: CYP27A1
   Evidence: PMID 11254748, 12581873
   MetaNetX MNXR103635

6. MAR01570, EC 1.3.1.72
   H+ + NADPH + zymosterol → cholestenol + NADP+  (cytosol)
   Genes: DHCR24
   Evidence: PMID 12162789, 9291139, 9638657
   KEGG R07498; MetaNetX MNXR105284 Closed in the default model.

7. MAR01577, EC 4.1.3.4
   HMG-CoA → acetoacetate + acetyl-CoA  (mitochondria)
   Genes: HMGCL or HMGCLL1
   Evidence: PMID 8440722, 164460, 8440722
   KEGG R01360; MetaNetX MNXR100662, MNXR106950 Closed in the default model.

8. MAR01576, EC 6.2.1.16
   acetoacetate + ATP + CoA → acetoacetyl-CoA + AMP + PPi  (mitochondria)
   Genes: AACS
   Evidence: PMID 4073493
   Rhea 16118, 16117; KEGG R01357; MetaNetX MNXR95136

9. MAR03105, EC 2.3.1.9
   acetoacetyl-CoA + CoA ⇌ 2 acetyl-CoA  (peroxisome)
   Genes: ACAT2
   Evidence: PMID 10064897, 10806397, 1121274, 11330060, 15733928, 1679347, 16927236, 17236799, 1735445, 1979337, 3194209, 6131897, 6378901, 7911016, 8241273
   Rhea 21039, 21036; KEGG R00238; MetaNetX MNXR95194

10. MAR04630, EC 1.1.1.34
   2 H+ + HMG-CoA + 2 NADPH → (R)-mevalonate + CoA + 2 NADP+  (peroxisome)
   Genes: HMGCR
   Evidence: PMID 10698924, 11108725, 12454262, 3745272, 3883347
   KEGG R02082; MetaNetX MNXR107304

11. Mevalonate Kinase (ATP), EC 2.7.1.36
   (R)-mevalonate + ATP → ADP + H+ + (R)-5-phosphomevalonate  (peroxisome)
   Genes: MVK
   Evidence: PMID 11111079
   Rhea 17066, 17065; MetaNetX MNXR101495

12. Phosphomevalonate Kinase, EC 2.7.4.2
   ATP + (R)-5-phosphomevalonate → ADP + (R)-5-diphosphomevalonate  (peroxisome)
   Genes: PMVK
   Evidence: PMID 11111079
   Rhea 16342, 16341; MetaNetX MNXR103043

13. Diphosphomevalonate Decarboxylase, EC 4.1.1.33
   ATP + (R)-5-diphosphomevalonate → ADP + CO2 + isopentenyl-pPP + Pi  (peroxisome)
   Genes: MVD
   Evidence: PMID 8188698
   MetaNetX MNXR97776

14. Dimethylallyltranstransferase, EC 2.5.1.1
   isopentenyl-pPP + dimethylallyl-PP → PPi + geranyl-PP  (peroxisome)
   Genes: FDPS
   Evidence: PMID 8188698
   MetaNetX MNXR97512

15. Geranyltranstransferase, EC 2.5.1.10
   isopentenyl-pPP + geranyl-PP → PPi + farnesyl-PP  (peroxisome)
   Genes: FDPS
   Evidence: PMID 8188698
   MetaNetX MNXR99634

16. Isopentenyl-Diphosphate D-Isomerase, EC 5.3.3.2
   isopentenyl-pPP ⇌ dimethylallyl-PP  (peroxisome)
   Genes: IDI1 or IDI2
   Evidence: PMID 11111079
   MetaNetX MNXR100796

17. Hydroxymethylglutaryl Coenzyme A Lyase, EC 4.1.3.4
   HMG-CoA → acetyl-CoA + acetoacetate  (peroxisome)
   Genes: HMGCL
   Evidence: PMID 11111079
   MetaNetX MNXR100662

18. Cytochrome P450 Lanosterol 14-Alpha-Demethylase (NADP), EC 1.14.14.1
   2 H+ + lanosterol + 3 NADPH + 3 O2 → 4,4-dimethyl-5alpha-cholesta-8,14,24-trien-3beta-ol + formate + 4 H2O + 3 NADP+  (cytosol)
   Genes: CYP4F8
   Evidence: PMID 10405341
   MetaNetX MNXR101115

19. Cholesterol Monooxygenase
   cholesterol + H+ + NADPH + O2 → H2O + NADP+ + 20-hydroxycholesterol  (mitochondria)
   Evidence: PMID 1525048
   MetaNetX MNXR102300 Closed in the default model.

20. Squalene Synthase, EC 2.5.1.21
   H+ + NADPH + 2 farnesyl-PP → NADP+ + 2 PPi + squalene  (endoplasmic reticulum)
   Genes: FDFT1
   Evidence: PMID 1318747
   MetaNetX MNXR104529

21. Squalene Epoxidase, Endoplasmic Reticular (NADP), EC 1.14.99.7
   H+ + NADPH + O2 + squalene → H2O + NADP+ + squalene 2,3-oxide  (endoplasmic reticulum)
   Genes: SQLE
   Evidence: PMID 1964954
   MetaNetX MNXR104447

22. Lanosterol Synthase, EC 5.4.99.7
   squalene 2,3-oxide → lanosterol  (endoplasmic reticulum)
   Genes: LSS
   Evidence: PMID 17925399, 17925400, 18830876, 18830877
   MetaNetX MNXR101117

23. Lanosterol, NADPH:Oxygen Oxidoreductase (14-Methyl Cleaving), EC 1.14.13.70
   2 H+ + 3 NADPH + 3 O2 + lanosterol → formate + 4 H2O + 3 NADP+ + 4,4-dimethyl-5alpha-cholesta-8,14,24-trien-3beta-ol  (endoplasmic reticulum)
   Genes: CYP51A1
   Evidence: PMID 11969204, 7946524
   MetaNetX MNXR101115

24. C-14 Sterol Reductase, EC 1.3.1.70
   H+ + NADPH + 4,4-dimethyl-5alpha-cholesta-8,14,24-trien-3beta-ol → NADP+ + 14-demethyllanosterol  (endoplasmic reticulum)
   Genes: TM7SF2
   Evidence: PMID 16784888
   MetaNetX MNXR96383

25. C-4 Sterol Methyl Oxidase (4, 4-Dimethylzymosterol), EC 4.2.1.17
   3 H+ + 3 NADPH + 3 O2 + 14-demethyllanosterol → 4 H2O + 3 NADP+ + 4alpha-carboxy-4beta-methyl-5alpha-cholesta-8,24-dien-3beta-ol  (endoplasmic reticulum)
   Genes: MSMO1
   MetaNetX MNXR94990

26. C-3 Sterol Dehydrogenase (4-Methylzymosterol)
   NADP+ + 4alpha-carboxy-4beta-methyl-5alpha-cholesta-8,24-dien-3beta-ol → CO2 + H+ + NADPH + 3-keto-4-methylzymosterol  (endoplasmic reticulum)
   Genes: NSDHL
   Evidence: PMID 10710235, 14506130
   MetaNetX MNXR95038

27. C-4 Methyl Sterol Oxidase
   NADP+ + O2 + 3-keto-4-methylzymosterol → CO2 + H+ + NADPH + Zymosterol Intermediate 2  (endoplasmic reticulum)
   Genes: NSDHL
   MetaNetX MNXR96419

28. C-3 Sterol Keto Reductase (Zymosterol), EC 4.2.1.17
   H+ + NADPH + Zymosterol Intermediate 2 → NADP+ + zymosterol  (endoplasmic reticulum)
   Genes: HSD17B4
   Evidence: PMID 12829805
   MetaNetX MNXR96413

29. 3-Beta-Hydroxysteroid-Delta (8), Delta (7)-Isomerase, EC 5.3.3.5
   zymosterol → 5alpha-cholesta-7,24-dien-3beta-ol  (endoplasmic reticulum)
   Genes: EBP
   Evidence: PMID 10391219
   MetaNetX MNXR96689

30. Lathosterol Oxidase, EC 1.3.3.2
   H+ + NADPH + O2 + 5alpha-cholesta-7,24-dien-3beta-ol → 2 H2O + NADP+ + 7-dehydrodesmosterol  (endoplasmic reticulum)
   Genes: SC5D
   Evidence: PMID 10344195
   MetaNetX MNXR101244

31. 7-Dehydrocholesterol Reductase, EC 1.3.1.21
   H+ + NADPH + 7-dehydrodesmosterol → NADP+ + desmosterol  (endoplasmic reticulum)
   Genes: DHCR7
   Evidence: PMID 9465114
   MetaNetX MNXR97383

32. 24-Dehydrocholesterol Reductase [Precursor], EC 2.3.1.42
   FADH2 + desmosterol → cholesterol + FAD  (endoplasmic reticulum)
   Genes: DHCR24
   Evidence: PMID 17984220, 19520779, 19520780
   MetaNetX MNXR97382 Closed in the default model.

33. Desmosterol Reductase
   H+ + NADPH + desmosterol → cholesterol + NADP+  (endoplasmic reticulum)
   Genes: DHCR24
   Evidence: PMID 17015489, 18216769, 6833883, 11229876

34. Delta24-Sterol Reductase, EC 1.3.1.72
   H+ + NADPH + zymosterol ⇌ NADP+ + cholestenol  (endoplasmic reticulum)
   Genes: DHCR24
   Evidence: PMID 12162789, 9291139, 9638657
   MetaNetX MNXR105284

35. 3-Beta-Hydroxysteroid-Delta (8), Delta (7)-Isomerase, EC 5.3.3.5
   cholestenol → lathosterol  (endoplasmic reticulum)
   Genes: EBP
   Evidence: PMID 10391219
   MetaNetX MNXR96687

36. Lathosterol Oxidase, EC 1.3.3.2
   H+ + NADPH + O2 + lathosterol → 2 H2O + NADP+ + provitamin D3  (endoplasmic reticulum)
   Genes: SC5D or CYP7A1
   Evidence: PMID 10344195
   MetaNetX MNXR101245

37. 7-Dehydrocholesterol Reductase, EC 1.3.1.21
   H+ + NADPH + provitamin D3 → cholesterol + NADP+  (endoplasmic reticulum)
   Genes: DHCR7
   Evidence: PMID 15670717
   MetaNetX MNXR97384

38. Lanosterol D24-Reductase, EC 1.3.1.72
   NADP+ + lathosterol → H+ + NADPH + 5alpha-cholesta-7,24-dien-3beta-ol  (endoplasmic reticulum)
   Genes: DHCR24
   Evidence: PMID 7946524
   MetaNetX MNXR96690 Closed in the default model.

39. 5Alpha-Cholest-7-En-3Beta-Ol Delta7-Delta8-Isomerase, EC 5.3.3.5
   lathosterol ⇌ cholestenol  (endoplasmic reticulum)
   Genes: EBP
   Evidence: PMID 12133002, 4475632, 5810070

40. C-4 Methyl Sterol Oxidase
   NAD+ + O2 + 3-keto-4-methylzymosterol → CO2 + H+ + NADH + Zymosterol Intermediate 2  (endoplasmic reticulum)
   Genes: MSMO1 or NSDHL
   MetaNetX MNXR96420

41. Hydroxysteroid (17-Beta) Dehydrogenase 7, EC 1.1.1.270
   3 H+ + NADP+ + 3-keto-4-methylzymosterol ⇌ NADPH + 4alpha-methylzymosterol  (endoplasmic reticulum)
   Genes: HSD17B7
   Evidence: PMID 10544267, 12732193, 12829805

42. Biosynthesis of Steroids Enzyme Catalyzed
   2 H2O + 4alpha-methylzymosterol → CO2 + 6 H+ + zymosterol  (endoplasmic reticulum)
   Evidence: PMID 11108725

43. C-3 Sterol Dehydrogenase (4-Methylzymosterol)
   NAD+ + 4alpha-carboxy-4beta-methyl-5alpha-cholesta-8,24-dien-3beta-ol → CO2 + H+ + NADH + 3-keto-4-methylzymosterol  (endoplasmic reticulum)
   Genes: NSDHL
   Evidence: PMID 12829805
   MetaNetX MNXR96410

44. 4, 4-Dimethyl-5A-Cholesta-8, 24-Dien-3B-Ol:NADP+ D14-Oxidoreductase, EC 1.3.1.70
   NADP+ + 14-demethyllanosterol ⇌ H+ + NADPH + 4,4-dimethyl-5alpha-cholesta-8,14,24-trien-3beta-ol  (endoplasmic reticulum)
   Genes: TM7SF2
   Evidence: PMID 11969204, 7946524

45. Methylsterol Monooxygenase, EC 1.14.13.72
   H+ + NADPH + 2 O2 + 14-demethyllanosterol → 2 H2O + NADP+ + 4alpha-carboxy-4beta-methyl-5alpha-cholesta-8,24-dien-3beta-ol  (endoplasmic reticulum)
   Evidence: PMID 14653780, 6299366, 7430141

46. Presqualene Diphosphate:Farnesyl-Diphosphate Farnesyltransferase, EC 2.5.1.21
   H+ + NADPH + presqualene-PP ⇌ NADP+ + PPi + squalene  (endoplasmic reticulum)
   Genes: FDFT1
   Evidence: PMID 10449533, 1527001, 7864626, 8509416

47. Farnesyl-Diphosphate:Farnesyl-Diphosphate Farnesyltransferase, EC 2.5.1.21
   2 farnesyl-PP ⇌ PPi + presqualene-PP  (endoplasmic reticulum)
   Genes: FDFT1
   Evidence: PMID 11108725, 1527001, 17180682, 7864626, 8509416

48. RE3180C
   3 24,25-dihydrolanosterol + CO2 ⇌ 2 H2O + 3 4,4-Dimethylcholesta-8(9),14-Dien-3Beta-Ol + 4 One Carbon Unit  (cytosol)
   Evidence: PMID 11111101

49. Delta14-Sterol Reductase, EC 1.3.1.70
   H+ + NADPH + 4,4-Dimethylcholesta-8(9),14-Dien-3Beta-Ol ⇌ 4,4-dimethyl-5alpha-cholesta-8-en-3-beta-ol + NADP+  (cytosol)
   Genes: TM7SF2
   Evidence: PMID 11111101

50. RE3181C
   CO2 + 3 lanosterol → 3 4,4-dimethyl-5alpha-cholesta-8,14,24-trien-3beta-ol + 2 H2O + 4 One Carbon Unit  (cytosol)
   Evidence: PMID 11111101

51. Hydrolysis of 1-Gamma-Linolenoyl-Cholesterol, Cholesterol-Ester (18:3, Delta 6, 9, 12), EC 3.1.1.13
   H2O + 1-Gamma-Linolenoyl-Cholesterol, Cholesterol-Ester (18:3, Delta 6, 9, 12) → cholesterol + gamma-linolenate + H+  (lysosome)
   Genes: LIPA or CEL
   Evidence: PMID 377822

52. Hydrolysis of 1-Linoleoyl-Cholesterol, Cholesterol-Ester (18:2, Delta 9, 12), EC 3.1.1.13
   H2O + 1-Linoleoyl-Cholesterol, Cholesterol-Ester (18:2, Delta 9, 12) → cholesterol + H+ + linoleate  (lysosome)
   Genes: LIPA or CEL
   Evidence: PMID 377822

53. Hydrolysis of 1-Vaccenoyl-Cholesterol, Cholesterol-Ester (18:1, Delta 11), EC 3.1.1.13
   H2O + 1-Vaccenoyl-Cholesterol, Cholesterol-Ester (18:1, Delta 11) → cholesterol + cis-vaccenic acid + H+  (lysosome)
   Genes: LIPA or CEL
   Evidence: PMID 377822

54. Hydrolysis of 1-Timnodnoyl-Cholesterol, Cholesterol-Ester (20:5, Delta 5, 8, 11, 14, 17), EC 3.1.1.13
   H2O + 1-Timnodnoyl-Cholesterol, Cholesterol-Ester (20:5, Delta 5,8,11,14,17) → cholesterol + EPA + H+  (lysosome)
   Genes: LIPA or CEL
   Evidence: PMID 377822

55. Hydrolysis of Cholesteryl Arachidonate, Cholesterol-Ester (20:4, Delta 5, 8, 11, 14), EC 3.1.1.13
   H2O + Cholesteryl Arachidonate, Cholesterol-Ester (20:4, Delta 5,8,11,14) → arachidonate + cholesterol + H+  (lysosome)
   Genes: LIPA or CEL
   Evidence: PMID 377822

56. Hydrolysis of Cholesteryl Docosahexanoate, Cholesterol-Ester (22:6, Delta 4, 7, 10, 13, 16, 19), EC 3.1.1.13
   H2O + Cholesteryl Docosahexanoate, Cholesterol-Ester (22:6, Delta 4,7,10,13,16,19) → cholesterol + DHA + H+  (lysosome)
   Genes: LIPA or CEL
   Evidence: PMID 377822

57. Formation of Mevalonate-Lactone
   (R)-mevalonate + H+ → H2O + Mevalonate-Lactone  (cytosol)
   Evidence: PMID 11522061 Closed in the default model.

Subsystem: Cholesterol metabolism